One subsystem of AGORA2 Clostridium botulinum BKT015925, a genome-scale metabolic model of Clostridium botulinum BKT015925, version 2.01: 15 reactions and 26 genes.

1. O3-Acetyl-L-serine acetate-lyase (adding 3,4-dihydroxypyridin-1-yl)
   3,4-Dihydroxypyridine + O-Acetyl-L-serine <=> 3-(3,4-Dihydroxypyridin-1-yl)-L-alanine + Acetate + 2 H+  (cytosol)
   Genes: WP_013725320.1 or WP_013725208.1 or CBC4_RS05590 or CBC4_RS05025

2. aspartate kinase, irreversible
   L-aspartate + ATP => 4-Phospho-L-aspartate + ADP  (cytosol)
   Genes: 929506.3.1757.peg or 929506.3.2255.peg

3. aspartate-semialdehyde dehydrogenase, EC 1.2.1.11
   L-Aspartate 4-semialdehyde + NADP+ + phosphate <=> 4-Phospho-L-aspartate + H+ + NADPH  (cytosol)
   Genes: 929506.3.1253_2.peg

4. choline dehydrogenase, EC 1.1.1.-, 1.1.1.1
   Choline + NAD+ => betaine aldehyde + H+ + NADH  (cytosol)
   Genes: WP_019278609.1 or WP_019278548.1 or WP_013726137.1 or WP_013725933.1

5. glycine cleavage complex, EC 2.1.2.10
   S-Aminomethyldihydrolipoylprotein + 5,6,7,8-Tetrahydrofolate => Dihydrolipolprotein + 5,10-Methylenetetrahydrofolate + Ammonium  (cytosol)
   Genes: WP_013725949.1 or CBC4_RS08730

6. Glycine Hydroxymethyltransferase, Reversible, EC 2.1.2.1
   L-serine + 5,6,7,8-Tetrahydrofolate <=> Glycine + H2O + 5,10-Methylenetetrahydrofolate  (cytosol)
   Genes: 929506.3.1393.peg

7. homoserine dehydrogenase (NADH), EC 1.1.1.3
   L-homoserine + NAD+ <=> L-Aspartate 4-semialdehyde + H+ + NADH  (cytosol)
   Genes: 929506.3.349.peg

8. homoserine dehydrogenase (NADPH), EC 1.1.1.3
   L-homoserine + NADP+ <=> L-Aspartate 4-semialdehyde + H+ + NADPH  (cytosol)
   Genes: 929506.3.349.peg

9. homoserine kinase, EC 2.7.1.39
   ATP + L-homoserine => ADP + H+ + O-phosphonato-L-homoserine(2-)  (cytosol)
   Genes: 929506.3.2743_6.peg

10. Threonine Synthase, EC 4.2.3.1
   H2O + O-phosphonato-L-homoserine(2-) => phosphate + L-threonine  (cytosol)
   Genes: 929506.3.350.peg

11. 3-Phospho-D-glycerateNAD+ 2-oxidoreductase, EC 1.1.1.95
   3-Phospho-D-glycerate + NAD+ <=> 3-phosphonatooxypyruvate(3-) + H+ + NADH  (cytosol)
   Genes: 929506.3.2647.peg or 929506.3.2763.peg

12. Phosphoserine Transaminase, EC 2.6.1.52
   3-phosphonatooxypyruvate(3-) + L-glutamate => 2-Oxoglutarate + O-Phospho-L-serine  (cytosol)
   Genes: 929506.3.2764_5.peg

13. Phosphoserine Phosphatase (L-Serine), EC 3.1.3.3
   H2O + O-Phospho-L-serine => phosphate + L-serine  (cytosol)
   Genes: 929506.3.1396_4.peg or 929506.3.2247_4.peg or 929506.3.2809_4.peg

14. serine-pyruvate aminotransferase, EC 2.6.1.51
   Pyruvate + L-serine <=> L-alanine + 3-hydroxypyruvate  (cytosol)
   Genes: CBC4_RS12555 and unknown gene

15. sarcosine oxidase, EC 1.5.3.1
   H2O + O2 + Sarcosine => formaldehyde + Glycine + Hydrogen peroxide  (cytosol)
   Genes: (CBC4_RS11770 or CBC4_RS11160) and unknown gene

Subsystem: Glycine, serine, alanine, and threonine metabolism